Terpenoid backbone biosynthesis in Polaromonas sp. EUR3 1.2.1
Subsystem of 1305734.0 (lanl/friendlyNets), a genome-scale metabolic model of Polaromonas sp. EUR3 1.2.1. It holds 12 reactions and 9 genes.
The model file names no subsystems; reactions are grouped by the subsystem or pathway that their identifiers have in BiGG, VMH, KEGG or MetaCyc, so a group may be only a fragment of its pathway.

reaction | equation | compartment | EC | gene rule | PMID
1-Deoxy-D-xylulose-5-phosphate isomeroreductase | 2-C-methyl-D-erythritol4-phosphate + NADP <-> 1-deoxy-D-xylulose5-phosphate + NADPH + H+ | cytosol | 1.1.1.267 | MCZ8256942.1 | -
(R)-Mevalonate:NADP+ oxidoreductase (CoA acylating) | 2 NADPH + 2 H+ + HMG-CoA -> Mevalonic acid + 2 NADP + CoA | cytosol | 1.1.1.34 | MCZ8256141.1 or MCZ8256593.1 | -
CTP: 2-C-Methyl-D-erythritol 4-phosphate cytidylyltransferase | CTP + 2-C-methyl-D-erythritol4-phosphate -> PPi + 4--cytidine5-diphospho-2-C-methyl-D-erythritol | cytosol | 2.7.7.60 | MCZ8258230.1 | -
ATP:4-(Cytidine 5'-diphospho)-2-C-methyl-D-erythritol 2-phosphotransferase | 4--cytidine5-diphospho-2-C-methyl-D-erythritol + ATP -> ADP + H+ + 2-phospho-4--cytidine5-diphospho-2-C-methyl-D-erythritol | cytosol | 2.7.1.148 | MCZ8254784.1 | -
2-Phospho-4-(cytidine 5'-diphospho)-2-C-methyl-D-erythritol CMP-lyase (cyclizing) | 2-phospho-4--cytidine5-diphospho-2-C-methyl-D-erythritol <-> 2-C-methyl-D-erythritol2-4-cyclodiphosphate + CMP | cytosol | 4.6.1.12 | MCZ8258231.1 | -
(E)-4-hydroxy-3-methylbut-2-en-1-yl-diphosphate:oxidized ferredoxinoxidoreductase (hydrating) | 2 H+ + 2-C-methyl-D-erythritol2-4-cyclodiphosphate + 2 Reducedferredoxin -> H2O + 1-Hydroxy-2-methyl-2-butenyl 4-diphosphate + 2 Oxidizedferredoxin | cytosol | 1.17.7.1 | - | -
1-hydroxy-2-methyl-2-(E)-butenyl 4-diphosphate reductase (dmpp) | 1-Hydroxy-2-methyl-2-butenyl 4-diphosphate + NADH + H+ -> DMAPP + H2O + NAD | cytosol | 1.17.1.2 | MCZ8258295.1 | -
Dimethylallyl-diphosphate:isopentenyl-diphosphate | Isopentenyldiphosphate + DMAPP -> PPi + H+ + Geranyldiphosphate | cytosol | 2.5.1.1 | - | -
Geranyl-diphosphate:isopentenyl-diphosphate geranyltrans-transferase | Geranyldiphosphate + Isopentenyldiphosphate -> PPi + H+ + Farnesyldiphosphate | cytosol | 2.5.1.10 | MCZ8254938.1 | -
(2E,6E)-farnesyl-diphosphate:isopentenyl-diphosphate farnesyltranstransferase (adding 5 isopentenyl units) | 5 Isopentenyldiphosphate + Farnesyldiphosphate -> 5 PPi + 5 H+ + Farnesylfarnesylgeraniol | cytosol | 2.5.1.90 | MCZ8256021.1 | -
isopentenyl-diphosphate:NAD(P)+ oxidoreductase | NADPH + H+ + 1-Hydroxy-2-methyl-2-butenyl 4-diphosphate -> H2O + NADP + Isopentenyldiphosphate | cytosol | 1.17.1.2 | MCZ8258295.1 | -
(2E,6E)-farnesyl-diphosphate:isopentenyl-diphosphate cistransferase (adding 8 isopentenyl units) | 7 Isopentenyldiphosphate + trans,trans,cis-Geranylgeranyl diphosphate -> 7 PPi + 7 H+ + Bactoprenyl diphosphate | cytosol | 2.5.1.31 | - | -

Genes: MCZ8256942.1, MCZ8256141.1, MCZ8256593.1, MCZ8258231.1, MCZ8254784.1, MCZ8258295.1, MCZ8258230.1, MCZ8254938.1, MCZ8256021.1